cob(II)yrinate a,c-diamide biosynthesis II (late cobalt incorporation) in Methanosphaera stadtmanae DSM 3091
Subsystem of Generated by homology with MetaCyc database (JunGeng/Microbiota-D3), a genome-scale metabolic model of Methanosphaera stadtmanae DSM 3091. It holds 3 reactions and 2 genes.

- precorrin-8x + H+ <=> hydrogenobyrinate in the system. precorrin-8x methylmutase (EC 5.4.99.61), encoded by MSP_RS05845 [WP_011406759.1].
- S-Adenosyl-L-methionine + uroporphyrinogen-III => S-adenosyl-L-homocysteine + precorrin-1 + H+ in the system. uroporphyrinogen-III C-methyltransferase;uroporphyrin-III (C2)-methyltransferase;S-adenosyl-L-methionine:uroporphyrinogen-III C-methyltransferase;uroporphyrinogen-III (C2)-methyltransferase, encoded by cobA [WP_011406772.1].
- precorrin-1 + S-Adenosyl-L-methionine => S-adenosyl-L-homocysteine + precorrin-2 in the system. uroporphyrinogen-III (C7)-methyltransferase;uroporphyrin-III (C7)-methyltransferase;precorrin-1 C-methyltransferase;S-adenosyl-L-methionine:precorrin-1 C-methyltransferase, encoded by cobA [WP_011406772.1].